Ustilago Maydis Genome-Scale Metabolic Model (iAMB-RWTH-Aachen/Ustilago_maydis-GEM): NAD(P)/NADPH interconversion
Organism: Mycosarcoma maydis
3 reactions.

reaction | equation | compartment | EC | gene rule | PMID
RXN-5822: NADP phosphatase | NADP+ + H2O => NAD+ + phosphate | mitochondrial Lumen | 3.1.3.- | - | -
RXN-7703 | NADPH + H2O => NADH + phosphate | mitochondrial Lumen | 3.1.3.- | - | -
PYRNUTRANSHYDROGEN-RXN: NADPH:NAD+ oxidoreductase (B-specific) | NAD+ + NADPH => NADH + NADP+ | cytoplasm | 1.6.1.1, 1.6.1.2, 1.6.1.3 | - | -